2015_01_13_model (marichards/methanococcus): Valine, leucine and isoleucine biosynthesis
Organism: an organism or community that the file does not name
15 reactions and 10 genes.
The model file names no subsystems; reactions are grouped by the subsystem or pathway that their identifiers have in BiGG, VMH, KEGG or MetaCyc, so a group may be only a fragment of its pathway.

reaction | equation | compartment | EC | gene rule | PMID
rxn00902_c0: 3-Carboxy-3-hydroxy-4-methylpentanoate 3-methyl-2-oxobutanoate-lyase | Acetyl-CoA + H2O + 3-Methyl-2-oxobutanoate → H + CoA + 2-Isopropylmalate | cytosol | 2.3.3.13, 4.1.3.12 | mmp1063 | -
rxn02789_c0: 2-Isopropylmalate hydro-lyase | 2-Isopropylmalate ⇌ H2O + 2-Isopropylmaleate | cytosol | 4.2.1.33 | mmp0136 or mmp1149 | -
rxn02811_c0: 3-Isopropylmalate hydro-lyase | 3-Isopropylmalate ⇌ H2O + 2-Isopropylmaleate | cytosol | 4.2.1.33 | mmp1149 and mmp0136 | -
rxn03437_c0: (R)-2,3-Dihydroxy-3-methylpentanoate hydro-lyase | 2_3-Dihydroxy-3-methylvalerate → H2O + 3MOP | cytosol | 4.2.1.9 | mmp0318 | -
rxn03062_c0: 3-Isopropylmalate:NAD+ oxidoreductase | NAD + 3-Isopropylmalate ⇌ H + NADH + 2-isopropyl-3-oxosuccinate | cytosol | 1.1.1.85 | mmp0539 | -
rxn01208_c0: 2-Oxo-4-methyl-3-carboxypentanoate decarboxylation | H + 2-isopropyl-3-oxosuccinate → CO2 + 4MOP | cytosol | - | - | -
rxn03435_c0: (R)-2,3-Dihydroxy-3-methylpentanoate:NADP+ oxidoreductase | NADP + 2_3-Dihydroxy-3-methylvalerate ⇌ H + NADPH + R-3-Hydroxy-3-methyl-2-oxopentanoate | cytosol | 1.1.1.86 | mmp0654 | -
rxn03436_c0: (S)-2-Aceto-2-hydroxybutanoate:NADP+ oxidoreductase (isomerizing) | 2-Aceto-2-hydroxybutanoate ⇌ R-3-Hydroxy-3-methyl-2-oxopentanoate | cytosol | 1.1.1.86, 5.4.99.3 | mmp0654 | -
rxn02187_c0: 2-Acetolactate methylmutase | ALCTT ⇌ 2-Oxo-3-hydroxyisovalerate | cytosol | 5.4.99.3, 1.1.1.86 | mmp0654 | -
rxn03068_c0: (R)-2,3-Dihydroxy-3-methylbutanoate:NADP+ oxidoreductase | NADP + 2_3-Dihydroxy-isovalerate ⇌ H + NADPH + 2-Oxo-3-hydroxyisovalerate | cytosol | 1.1.1.86 | mmp0654 | -
rxn05109_c0: Citramalate_synthase | Acetyl-CoA + H2O + Pyruvate → H + CoA + Citramalate | cytosol | 2.3.3.-, 2.3.1.182 | mmp1018 | -
rxn02749_c0: (R)-2-Methylmalate hydro-lyase | Citramalate ⇌ H2O + Citraconate | cytosol | 4.2.1.35 | mmp1149 | -
rxn02751_c0: Isopropylmalate_isomerase | H2O + Citraconate ⇌ D-erythro-3-methylmalate | cytosol | - | mmp1480 | -
rxn00735_c0: Methylmalate_dehydrogenase | NAD + D-erythro-3-methylmalate ⇌ CO2 + NADH + 2-Oxobutyrate | cytosol | 1.1.1.85 | mmp0539 | -
rxn08043_c0: 2-aceto-2-hydroxybutanoate synthase | H + Pyruvate + 2-Oxobutyrate → CO2 + 2-Aceto-2-hydroxybutanoate | cytosol | 4.1.3.18 | mmp0650 or mmp0651 | -

Genes: mmp1063, mmp0318, mmp0539, mmp0654, mmp0136, mmp1149, mmp1018, mmp1480, mmp0650, mmp0651